One subsystem of AGORA2 Cutibacterium acnes ATCC 11828, a genome-scale metabolic model of Cutibacterium acnes ATCC 11828, version 2.01: 3 reactions and 7 genes.

1. Cytochrome Cbb3 oxidase (Ubiquinol), EC 1.10.3.10
   4 H+ [cytosol] + 0.5 O2 [cytosol] + Ubiquinol-8 [cytosol] -> H2O [cytosol] + 4 H+ [extracellular space] + Ubiquinone-8 [cytosol]
   Genes: 1091045.3.2233_7.peg or 1091045.3.2244_8.peg or 1091045.3.2245_6.peg or 1091045.3.2246_5.peg

2. Cytochrome c peroxidase, EC 1.11.1.5
   2 Ferrocytochrome C + Hydrogen peroxide + 2 H+ -> 2 Ferricytochrome c + 2 H2O  (cytosol)
   Genes: WP_032499657.1

3. Inorganic Diphosphatase, EC 3.6.1.1
   H2O + Diphosphate -> H+ + 2 phosphate  (cytosol)
   Genes: WP_002512977.1 or TIIST44_RS05930

Subsystem: Oxidative phosphorylation